# Carbon metabolism - Rhodopseudomonas sp. P1
KEGG pathway rhoe01200
Organism: Rhodopseudomonas sp. P1 (Prokaryotes > Bacteria > Alphaproteobacteria > Rhodopseudomonas)
Genes are placed on KEGG's reference pathway by orthology. The organism may not use every step.
Only part of this genome's gene assignments is listed here.
Class: Pathway map

Pentose phosphate pathway (Pentose phosphate cycle) (module M00004, complete in this genome)
1) beta-D-Glucose 6-phosphate => D-Glucono-1,5-lactone 6-phosphate. beta-D-Glucose 6-phosphate + NADP+ <=> D-Glucono-1,5-lactone 6-phosphate + NADPH + H+ (R02736, EC 1.1.1.363, 1.1.1.49). Catalysed by glucose-6-phosphate 1-dehydrogenase: zwf (LRC39_18655). Alternatively: beta-D-Glucose 6-phosphate + NAD+ <=> D-Glucono-1,5-lactone 6-phosphate + NADH + H+ (R10907, EC 1.1.1.363). Catalysed by glucose-6-phosphate 1-dehydrogenase: zwf.
2) D-Glucono-1,5-lactone 6-phosphate => 6-Phospho-D-gluconate. D-Glucono-1,5-lactone 6-phosphate + H2O <=> 6-Phospho-D-gluconate (R02035, EC 3.1.1.31). Catalysed by 6-phosphogluconolactonase: pgl (LRC39_18660).
3) 6-Phospho-D-gluconate => D-Ribulose 5-phosphate. 6-Phospho-D-gluconate + NADP+ <=> D-Ribulose 5-phosphate + CO2 + NADPH + H+ (R01528, EC 1.1.1.44). Catalysed by 6-phosphogluconate dehydrogenase: gnd (LRC39_18650). Alternatively: 6-Phospho-D-gluconate + NAD+ <=> D-Ribulose 5-phosphate + CO2 + NADH + H+ (R10221, EC 1.1.1.343). Catalysed by 6-phosphogluconate dehydrogenase: gnd.
4) D-Ribulose 5-phosphate <=> D-Xylulose 5-phosphate (R01529, EC 5.1.3.1). Catalysed by ribulose-phosphate 3-epimerase: rpe (LRC39_19570).
5) From the product of step 3: D-Ribulose 5-phosphate <=> D-Ribose 5-phosphate. D-Ribose 5-phosphate <=> D-Ribulose 5-phosphate (R01056, EC 5.3.1.6). Catalysed by ribose 5-phosphate isomerase A: rpiA (LRC39_10065).
6) D-Ribose 5-phosphate + D-Xylulose 5-phosphate <=> Sedoheptulose 7-phosphate + D-Glyceraldehyde 3-phosphate. Sedoheptulose 7-phosphate + D-Glyceraldehyde 3-phosphate <=> D-Ribose 5-phosphate + D-Xylulose 5-phosphate (R01641, EC 2.2.1.1). Catalysed by transketolase: tkt (LRC39_05020), tkt (LRC39_23515).
7) Sedoheptulose 7-phosphate + D-Glyceraldehyde 3-phosphate <=> D-Erythrose 4-phosphate + D-Fructose 6-phosphate (R08575, EC 2.2.1.2). Catalysed by transaldolase / glucose-6-phosphate isomerase: LRC39_18645.
8) D-Erythrose 4-phosphate + D-Xylulose 5-phosphate <=> D-Fructose 6-phosphate + D-Glyceraldehyde 3-phosphate. D-Fructose 6-phosphate + D-Glyceraldehyde 3-phosphate <=> D-Erythrose 4-phosphate + D-Xylulose 5-phosphate (R01067, EC 2.2.1.1). Catalysed by transketolase: tkt.
9) D-Fructose 6-phosphate <=> alpha-D-Glucose 6-phosphate. alpha-D-Glucose 6-phosphate <=> D-Fructose 6-phosphate (R13199, EC 5.3.1.9). Catalysed by transaldolase / glucose-6-phosphate isomerase: LRC39_18645.
10) alpha-D-Glucose 6-phosphate <=> beta-D-Glucose 6-phosphate (R02739, EC 5.3.1.9). Catalysed by transaldolase / glucose-6-phosphate isomerase: LRC39_18645.

Glycolysis, core module involving three-carbon compounds (module M00002, complete in this genome)
1) Glycerone phosphate <=> D-Glyceraldehyde 3-phosphate. D-Glyceraldehyde 3-phosphate <=> Glycerone phosphate (R01015, EC 5.3.1.1). Catalysed by triosephosphate isomerase (TIM): tpiA (LRC39_14550).
2) D-Glyceraldehyde 3-phosphate <=> 3-Phospho-D-glyceroyl phosphate. D-Glyceraldehyde 3-phosphate + Orthophosphate + NAD+ <=> 3-Phospho-D-glyceroyl phosphate + NADH + H+ (R01061, EC 1.2.1.12). Catalysed by glyceraldehyde 3-phosphate dehydrogenase (phosphorylating): gap (LRC39_05015).
3) 3-Phospho-D-glyceroyl phosphate <=> 3-Phospho-D-glycerate. Reaction R01512.
4) 3-Phospho-D-glycerate <=> 2-Phospho-D-glycerate. 2-Phospho-D-glycerate <=> 3-Phospho-D-glycerate (R01518, EC 5.4.2.12). Catalysed by 2,3-bisphosphoglycerate-independent phosphoglycerate mutase: gpmI (LRC39_01740).
5) 2-Phospho-D-glycerate <=> Phosphoenolpyruvate. 2-Phospho-D-glycerate <=> Phosphoenolpyruvate + H2O (R00658, EC 4.2.1.11). Catalysed by enolase 1/2/3: eno (LRC39_14470).
6) Phosphoenolpyruvate => Pyruvate. ATP + Pyruvate <=> ADP + Phosphoenolpyruvate (R00200, EC 2.7.1.40). Catalysed by pyruvate kinase: LRC39_11470.

Citrate cycle, second carbon oxidation, 2-oxoglutarate => oxaloacetate (module M00011, complete in this genome)
1) 2-Oxoglutarate + Enzyme N6-(lipoyl)lysine => [Dihydrolipoyllysine-residue succinyltransferase] S-succinyldihydrolipoyllysine. Reaction R00621 then R03316 or R01700.
2) [Dihydrolipoyllysine-residue succinyltransferase] S-succinyldihydrolipoyllysine => Succinyl-CoA + Enzyme N6-(dihydrolipoyl)lysine. Succinyl-CoA + Enzyme N6-(dihydrolipoyl)lysine <=> CoA + [Dihydrolipoyllysine-residue succinyltransferase] S-succinyldihydrolipoyllysine (R02570, EC 2.3.1.61). Catalysed by 2-oxoglutarate dehydrogenase E2 component (dihydrolipoamide succinyltransferase): odhB (LRC39_00935).
3) Enzyme N6-(dihydrolipoyl)lysine => Enzyme N6-(lipoyl)lysine. Enzyme N6-(dihydrolipoyl)lysine + NAD+ <=> Enzyme N6-(lipoyl)lysine + NADH + H+ (R07618, EC 1.8.1.4). Catalysed by dihydrolipoyl dehydrogenase: lpdA (LRC39_00920), lpdA (LRC39_14415).
4) Succinyl-CoA <=> Succinate. ATP + Succinate + CoA <=> ADP + Orthophosphate + Succinyl-CoA (R00405, EC 6.2.1.5). Catalysed by succinyl-CoA synthetase alpha subunit: sucD (LRC39_00945); succinyl-CoA synthetase beta subunit: sucC (LRC39_00950).
5) Succinate <=> Fumarate. Quinone + Succinate <=> Hydroquinone + Fumarate (R02164, EC 1.3.5.1). Catalysed by succinate dehydrogenase flavoprotein subunit: sdhA (LRC39_01100); succinate dehydrogenase membrane anchor subunit: sdhD (LRC39_01105).
6) Fumarate <=> (S)-Malate. (S)-Malate <=> Fumarate + H2O (R01082, EC 4.2.1.2). Catalysed by fumarate hydratase, class II: fumC (LRC39_17945).
7) (S)-Malate <=> Oxaloacetate. (S)-Malate + NAD+ <=> Oxaloacetate + NADH + H+ (R00342, EC 1.1.1.37). Catalysed by malate dehydrogenase: mdh (LRC39_00955).

Glycine cleavage system (module M00621, complete in this genome)
1) Glycine + Lipoylprotein <=> [Protein]-S8-aminomethyldihydrolipoyllysine + CO2 (R03425, EC 1.4.4.2). Catalysed by glycine cleavage system P protein (glycine dehydrogenase): gcvP (LRC39_19720).
2) [Protein]-S8-aminomethyldihydrolipoyllysine + Tetrahydrofolate <=> Dihydrolipoylprotein + 5,10-Methylenetetrahydrofolate + Ammonia (R04125, EC 2.1.2.10). Catalysed by glycine cleavage system T protein (aminomethyltransferase): gcvT (LRC39_19710).
3) Dihydrolipoylprotein => Lipoylprotein. Dihydrolipoylprotein + NAD+ <=> Lipoylprotein + NADH + H+ (R03815, EC 1.8.1.4). Catalysed by dihydrolipoyl dehydrogenase: lpdA.
4) From the substrate of step 2: Glycine + Tetrahydrofolate => Ammonia + 5,10-Methylenetetrahydrofolate. Glycine + Tetrahydrofolate + NAD+ <=> 5,10-Methylenetetrahydrofolate + Ammonia + CO2 + NADH + H+ (R01221, EC 1.4.1.27). Catalysed by glycine cleavage system P protein (glycine dehydrogenase): gcvP; dihydrolipoyl dehydrogenase: lpdA; glycine cleavage system T protein (aminomethyltransferase): gcvT; glycine cleavage system H protein: gcvH (LRC39_19715).

Citrate cycle, first carbon oxidation, oxaloacetate => 2-oxoglutarate (module M00010, complete in this genome)
1) Oxaloacetate + Acetyl-CoA <=> Citrate. Citrate + CoA <=> Acetyl-CoA + H2O + Oxaloacetate (R00351, EC 2.3.3.1). Catalysed by citrate synthase: gltA (LRC39_14645).
2) Citrate => Isocitrate. Citrate <=> cis-Aconitate + H2O (R01325, EC 4.2.1.3). Catalysed by aconitate hydratase A / 2-methylisocitrate dehydratase: acnA (LRC39_01005). Then: Isocitrate <=> cis-Aconitate + H2O (R01900, EC 4.2.1.3). Catalysed by aconitate hydratase A / 2-methylisocitrate dehydratase: acnA. Alternatively: Citrate <=> Isocitrate (R01324, EC 4.2.1.3). Catalysed by aconitate hydratase A / 2-methylisocitrate dehydratase: acnA.
3) Isocitrate => 2-Oxoglutarate. Reaction R01899 then R00268 or R00267 or R00709.

Reductive pentose phosphate cycle (Calvin cycle) (module M00165, partly present)
1) CO2 + D-Ribulose 1,5-bisphosphate => 3-Phospho-D-glycerate. Reaction R00024.
2) 3-Phospho-D-glycerate <=> 3-Phospho-D-glyceroyl phosphate. Reaction R01512.
3) 3-Phospho-D-glyceroyl phosphate <=> D-Glyceraldehyde 3-phosphate. Reaction R01061 (gap), as in step 2 of module M00002.
4) D-Glyceraldehyde 3-phosphate <=> Glycerone phosphate. Reaction R01015 (tpiA), as in step 1 of module M00002.
5) D-Glyceraldehyde 3-phosphate + Glycerone phosphate <=> D-Fructose 1,6-bisphosphate. D-Fructose 1,6-bisphosphate <=> Glycerone phosphate + D-Glyceraldehyde 3-phosphate (R01068, EC 4.1.2.13). Catalysed by fructose-bisphosphate aldolase, class II: fba (LRC39_23510).
6) D-Fructose 1,6-bisphosphate => D-Fructose 6-phosphate. D-Fructose 1,6-bisphosphate + H2O <=> D-Fructose 6-phosphate + Orthophosphate (R00762, EC 3.1.3.11). Catalysed by fructose-1,6-bisphosphatase II / sedoheptulose-1,7-bisphosphatase: glpX (LRC39_12790).
7) D-Fructose 6-phosphate + D-Glyceraldehyde 3-phosphate <=> D-Erythrose 4-phosphate + D-Xylulose 5-phosphate. Reaction R01067 (tkt), as in step 8 of module M00004.
8) D-Erythrose 4-phosphate + Glycerone phosphate => Sedoheptulose 1,7-bisphosphate. Sedoheptulose 1,7-bisphosphate <=> Glycerone phosphate + D-Erythrose 4-phosphate (R01829, EC 4.1.2.13). Catalysed by fructose-bisphosphate aldolase, class II: fba.
9) From the product of step 7: D-Erythrose 4-phosphate + D-Fructose 6-phosphate <=> Sedoheptulose 7-phosphate + D-Glyceraldehyde 3-phosphate. Reaction R08575 (LRC39_18645), as in step 7 of module M00004.
10) From the product of step 8: Sedoheptulose 1,7-bisphosphate => Sedoheptulose 7-phosphate. Sedoheptulose 1,7-bisphosphate + H2O <=> Sedoheptulose 7-phosphate + Orthophosphate (R01845, EC 3.1.3.11, 3.1.3.37). Catalysed by fructose-1,6-bisphosphatase II / sedoheptulose-1,7-bisphosphatase: glpX.
11) Sedoheptulose 7-phosphate + D-Glyceraldehyde 3-phosphate <=> D-Ribose 5-phosphate + D-Xylulose 5-phosphate. Reaction R01641 (tkt), as in step 6 of module M00004.
12) D-Ribose 5-phosphate <=> D-Ribulose 5-phosphate. Reaction R01056 (rpiA), as in step 5 of module M00004.
13) From the product of step 11: D-Xylulose 5-phosphate <=> D-Ribulose 5-phosphate. Reaction R01529 (rpe), as in step 4 of module M00004.
14) D-Ribulose 5-phosphate => D-Ribulose 1,5-bisphosphate. Reaction R01523.

C4-dicarboxylic acid cycle, NADP - malic enzyme type (module M00172, partly present)
1) Phosphoenolpyruvate => Oxaloacetate. Orthophosphate + Oxaloacetate <=> H2O + Phosphoenolpyruvate + CO2 (R00345, EC 4.1.1.31). Catalysed by phosphoenolpyruvate carboxylase: ppc (LRC39_08885).
2) Oxaloacetate <=> (S)-Malate. Reaction R00343.
3) (S)-Malate <=> Pyruvate + CO2. Reaction R00216.
4) Pyruvate => Phosphoenolpyruvate. ATP + Pyruvate + Orthophosphate <=> AMP + Phosphoenolpyruvate + Diphosphate (R00206, EC 2.7.9.1). Catalysed by pyruvate, orthophosphate dikinase: ppdK (LRC39_05615).

Further reactions
* Acetyl-CoA => Malonyl-CoA. ATP + Acetyl-CoA + HCO3- <=> ADP + Orthophosphate + Malonyl-CoA (R00742, EC 6.4.1.2). Catalysed by acetyl-CoA carboxylase, biotin carboxylase subunit: accC (LRC39_12445); acetyl-CoA carboxylase carboxyl transferase subunit beta: accD (LRC39_00380); acetyl-CoA carboxylase biotin carboxyl carrier protein: accB (LRC39_12450).
* Acetoacetyl-CoA <=> Acetyl-CoA. 2 Acetyl-CoA <=> CoA + Acetoacetyl-CoA (R00238, EC 2.3.1.9). Catalysed by acetyl-CoA C-acetyltransferase: LRC39_16395.
* 10-Formyltetrahydrofolate => 5,10-Methenyltetrahydrofolate. 5,10-Methenyltetrahydrofolate + H2O <=> 10-Formyltetrahydrofolate + H+ (R01655, EC 3.5.4.9). Catalysed by methylenetetrahydrofolate dehydrogenase (NADP+) / methenyltetrahydrofolate cyclohydrolase: folD (LRC39_02115).
* 5,10-Methenyltetrahydrofolate => 5,10-Methylenetetrahydrofolate. 5,10-Methylenetetrahydrofolate + NADP+ <=> 5,10-Methenyltetrahydrofolate + NADPH (R01220, EC 1.5.1.5). Catalysed by methylenetetrahydrofolate dehydrogenase (NADP+) / methenyltetrahydrofolate cyclohydrolase: folD.
* 5,10-Methylenetetrahydrofolate => 5-Methyltetrahydrofolate. 5-Methyltetrahydrofolate + NAD+ <=> 5,10-Methylenetetrahydrofolate + NADH + H+ (R07168, EC 1.5.1.54). Catalysed by methylenetetrahydrofolate reductase (NADH): metF (LRC39_18995).
* O-Phospho-L-serine => L-Serine. O-Phospho-L-serine + H2O <=> L-Serine + Orthophosphate (R00582, EC 3.1.3.3). Catalysed by phosphoserine phosphatase: serB (LRC39_10275).
* O-Acetyl-L-serine + Hydrogen sulfide => L-Cysteine. O-Acetyl-L-serine + Hydrogen sulfide <=> L-Cysteine + Acetate (R00897, EC 2.5.1.47). Catalysed by cysteine synthase: cysK (LRC39_02850).
* (Z)-But-2-ene-1,2,3-tricarboxylate <=> (2S,3R)-3-Hydroxybutane-1,2,3-tricarboxylate. (2S,3R)-3-Hydroxybutane-1,2,3-tricarboxylate <=> (Z)-But-2-ene-1,2,3-tricarboxylate + H2O (R04425, EC 4.2.1.99). Catalysed by aconitate hydratase A / 2-methylisocitrate dehydratase: acnA.
* Pyruvate => Acetyl-CoA. Pyruvate + CoA + NAD+ <=> Acetyl-CoA + CO2 + NADH + H+ (R00209, EC 1.2.1.104). Catalysed by pyruvate dehydrogenase E1 component subunit alpha: pdhA (LRC39_14435); dihydrolipoyl dehydrogenase: lpdA.
* 2-Oxoglutarate => Succinyl-CoA. 2-Oxoglutarate + CoA + NAD+ <=> Succinyl-CoA + CO2 + NADH + H+ (R08549, EC 1.2.1.105). Catalysed by dihydrolipoyl dehydrogenase: lpdA; 2-oxoglutarate dehydrogenase E2 component (dihydrolipoamide succinyltransferase): odhB.
* alpha-D-Glucose 6-phosphate <=> beta-D-Fructose 6-phosphate (R02740, EC 5.3.1.9). Catalysed by transaldolase / glucose-6-phosphate isomerase: LRC39_18645.
* Formate => CO2. Formate + NAD+ <=> H+ + CO2 + NADH (R00519, EC 1.17.1.9). Catalysed by formate dehydrogenase major subunit: fdhF (LRC39_03775).

Modules complete in this genome
* Cysteine biosynthesis, serine => cysteine (M00021)
* Citrate cycle, first carbon oxidation, oxaloacetate => 2-oxoglutarate (M00010)
* Citrate cycle, second carbon oxidation, 2-oxoglutarate => oxaloacetate (M00011)
* Glyoxylate cycle (M00012)
* Glycolysis, core module involving three-carbon compounds (M00002)
* Pentose phosphate pathway (Pentose phosphate cycle) (M00004)
* Pentose phosphate pathway, oxidative phase, glucose-6P => ribulose-5P (M00006)
* Pentose phosphate pathway, non-oxidative phase, fructose-6P => ribose-5P (M00007)
* Glycine cleavage system (M00621)
* CAM (Crassulacean acid metabolism), dark (M00168)
* CAM (Crassulacean acid metabolism), light (M00169)
